2024_论文复原 (nk17111025-hub/ATCC23270-GEM), a genome-scale metabolic model of an organism or community that the file does not name: subsystems with one or two reactions
The model file names no subsystems; reactions are grouped by the subsystem or pathway that their identifiers have in BiGG, VMH, KEGG or MetaCyc, so a group may be only a fragment of its pathway.

Vitamins & Cofactor Biosynthesis
- H2O + ACP → h + apoACP + Pantetheine_4'-phosphate in the cytosol. acyl carrier protein phosphodiesterase (EC 3.1.4.14), no gene assigned.

Pyruvate metabolism
- ATP + Acetate + CoA → Pyrophosphate + Acetyl-CoA + AMP in the cytosol. acetyl-CoA synthetase (EC 6.2.1.1), encoded by AFE_1969.

Biomass and maintenance functions
- H2O + ATP → h + Orthophosphate + ADP in the cytosol. ATP maintenance requirement (EC 3.6.1.15, 3.6.1.3, 3.6.1.5), no gene assigned.

ROS Detoxification
- 2 H2O2 ⇌ 2 H2O + O2 in the cytosol. catalase (EC 1.11.1.21, 1.11.1.6), no gene assigned.

Riboflavin metabolism
- H2O + 2,5-Diamino-6-hydroxy-4-5'-phosphoribosylaminopyrimidine → NH4 + 5-Amino-6-5'-phosphoribosylaminouracil in the cytosol. diaminohydroxyphosphoribosylaminopryrimidine deaminase (2dhpp), encoded by AFE_0297.

Methane metabolism
- Formate + NAD → CO2 + NADH in the cytosol. formate dehydrogenase (EC 1.2.1.2), encoded by AFE_0692 or AFE_1652.

Galactose metabolism
- h + UTP + alpha-D-Glucose_1-phosphate → Pyrophosphate + UDPglucose in the cytosol. UTP-glucose-1-phosphate uridylyltransferase, encoded by AFE_0445.

Fructose and mannose metabolism
- h + NADPH + GDP-4-Dehydro-6-deoxy-D-mannose → NADP + GDP-L-fucose in the cytosol. GDP-L-fucose synthase (EC 1.1.1.271), no gene assigned.
- 2 h + GTP + D-Mannose_1-phosphate → Pyrophosphate + GDPmannose in the cytosol. Phosphomannomutase (EC 2.7.7.13), encoded by AFE_3293 or AFE_2960 or AFE_1366.

Glycine, serine, alanine, and threonine metabolism
- Tetrahydrofolate + L-Serine ⇌ H2O + 5,10-Methylenetetrahydrofolate + Glycine in the cytosol. glycine hydroxymethyltransferase, reversible, encoded by AFE_0295.

Lysine metabolism
- NAD + Tetrahydrofolate + Glycine → CO2 + NADH + 5,10-Methylenetetrahydrofolate + NH4 in the cytosol. glycine hydroxymethyltransferase (EC 4.1.2.-), encoded by AFE_0295.

Glutamate metabolism
- L-Glutamate + ATP + NH4 → h + Orthophosphate + ADP + L-Glutamine in the cytosol. glutamine synthetase (EC 6.3.1.2), encoded by AFE_0466.
- h + 2-Oxoglutarate + L-Glutamine + NADPH → 2 L-Glutamate + NADP in the cytosol. glutamate synthase (NADPH) (EC 1.4.1.13), encoded by AFE_0730 and AFE_0729.

Glyoxylate Metabolism
- h + 2 Glyoxylate ⇌ CO2 + Tartronate_semialdehyde in the cytosol. glyoxalate carboligase (EC 4.1.1.47), no gene assigned.
- ATP + R-Glycerate ⇌ h + ADP + D-Glycerate_3-phosphate in the cytosol. glycerate kinase (EC 2.7.1.31), no gene assigned.

Transport, Inner Membrane
- H2O [periplasm] ⇌ H2O [cytosol]. h2o transport (citoplasm), no gene assigned.
- H2 [periplasm] ⇌ H2 [cytosol]. h2 transport (citoplasm), no gene assigned.

Butanoate metabolism
- H2O + CO2 ⇌ h + HCO3 in the cytosol. carbonic anhydrase (EC 4.2.1.1), encoded by AFE_0287.

Transport, Outer Membrane
- H2CO3 [extracellular space] ⇌ H2CO3 [periplasm]. hco3 transport, no gene assigned.
- N2 [extracellular space] ⇌ N2 [periplasm]. n2 transport, no gene assigned.

Respiration
- h + Formate → CO2 + H2 in the cytosol. hydrogenase IV, encoded by AFE_2154 and AFE_2153 and AFE_2152 and AFE_2151 and AFE_2150 and AFE_2149.

Energy Production and Conversion
- NADP + Isocitrate ⇌ h + NADPH + Oxalosuccinate in the cytosol. Isocitrate:NADP+ oxidoreductase (decarboxylating), encoded by AFE_0424.

Methionine and cysteine metabolism
- L-Homocysteine + 5-Methyltetrahydropteroyltri-L-glutamate ⇌ L-Methionine + Tetrahydropteroyltri-L-glutamate in the cytosol. 5-methyltetrahydropteroyltriglutamate--homocysteine S-methyltransferase, encoded by AFE_0288.

NAD Metabolism
- H2O + ATP + L-Glutamine + Deamino-NAD → h + L-Glutamate + NAD + Pyrophosphate + AMP in the cytosol. NAD(+) synthetase (glutamine-hydrolysing) (EC 6.3.5.1), encoded by AFE_0428.

Vitamin B6 metabolism
- O2 + Pyridoxine_phosphate ⇌ Pyridoxal_phosphate + H2O2 in the cytosol. pyridoxine 5-phosphate oxidase, encoded by AFE_0628.

Phenylalanine, tyrosine and tryptophan biosynthesis
- N-5-Phospho-D-ribosylanthranilate ⇌ 1-2-Carboxyphenylamino-1-deoxy-D-ribulose_5-phosphate in the cytosol. phosphoribosylanthranilate isomerase (EC 5.3.1.24), encoded by AFE_2070.

Calvin cycle/Pentose phosphate pathway
- ATP + D-Ribulose_5-phosphate → h + ADP + D-Ribulose-bisphosphate in the cytosol. Phosphoribulokinase (EC 2.7.1.19), encoded by AFE_0536.

COA SYNTHESIS
- h + ATP + Pantetheine_4'-phosphate ⇌ Pyrophosphate + Dephospho-CoA in the cytosol. pantetheine-phosphate adenylyltransferase, encoded by AFE_2755.

Nucleotides
- h + ATP + Sulfate → Pyrophosphate + Adenylylsulfate in the cytosol. sulfate adenylate transferase (EC 2.7.7.4), encoded by (AFE_2970 and AFE_2971) or (AFE_3124 and AFE_3125).

Thiamine metabolism
- H2O + Thiamine_monophosphate ⇌ Orthophosphate + Thiamine in the cytosol. thiamin phosphatase (EC 3.1.3.2), encoded by AFE_0468.

Glyoxylate and dicarboxylate metabolism
- NAD + R-Glycerate ⇌ h + NADH + Tartronate_semialdehyde in the cytosol. 2-hydroxy-3-oxopropionate reductase, no gene assigned.

Vitamin B12 metabolism
- S-Adenosyl-L-methionine + Uroporphyrinogen_III ⇌ h + S-Adenosyl-L-homocysteine + Precorrin_1 in the cytosol. uroporphyrinogen methyltransferase, encoded by AFE_3126.